Path2Models BMID000000141543: Reactions with no subsystem (part 4 of 5)
Organism: Pelodictyon luteolum (strain DSM 273)
642 reactions and 325 genes.

- H(+) + N-acetylmuramoyl-L-alanyl-D-glutamyl-L-lysyl-D-alanine-diphosphoundecaprenyl-N-acetylglucosamine + UDP <-> N-acetylmuramoyl-L-alanyl-γ-D-glutamyl-L-lysyl- D-alanyl-diphosphoundecaprenol + UDP-N-acetyl-alpha-D-glucosamine(2-) in the intracellular. MNXR62354_i (EC 2.4.1.227), encoded by MetaCyc_GHDM_2114_MONOMER.
- H(+) + N-acetylglucosamine--N-acetylmuramyl-(pentapeptide) pyrophosphoryl-decaprenol + UDP <-> N-acetylmuramoyl-pentapeptide-diphospho-decaprenol + UDP-N-acetyl-alpha-D-glucosamine(2-) in the intracellular. MNXR62270_i (EC 2.4.1.227), encoded by MetaCyc_GHDM_2114_MONOMER.
- UDP-N-acetylmuramoyl-L-alanyl-D-glutamyl-6-carboxy-L-lysyl-D-alanyl-D-alanine + trans,octacis-decaprenyl phosphate <-> N-acetylmuramoyl-pentapeptide-diphospho-decaprenol + UMP(2-) in the intracellular. MNXR62269_i (EC 2.7.8.-), encoded by MetaCyc_GHDM_2117_MONOMER.
- UDP-N-acetylmuramoyl-L-alanyl-gamma-D-glutamyl-L-lysyl-D-alanyl-D-alanine(3-) + ditrans,octacis-undecaprenyl phosphate <-> undecaprenyldiphosphonato-N-acetylmuramoyl-L-alanyl-D-gamma-glutamyl-L-lysyl-D-alanyl-D-alanine + UMP(2-) in the intracellular. MNXR36198_i (EC 2.7.8.13), encoded by MetaCyc_GHDM_2117_MONOMER.
- thioredoxin + a protein-L-methionine-(S)-S-oxide <-> thioredoxin disulfide + H2O + L-methionine zwitterion in the intracellular. MNXR63596_i (EC 1.8.4.11), encoded by MetaCyc_GHDM_911_MONOMER.
- 3 H(+) + 5'-deoxyadenosine + formate + L-methionine zwitterion + 4-amino-2-methyl-5-phosphonatomethylpyrimidine(2-) + carbon monoxide <-> S-adenosyl-L-methionine + 5-amino-1-(5-phosphonato-D-ribosyl)imidazol-3-ium in the intracellular. MNXR57577_i (EC 4.1.99.17), encoded by MetaCyc_GHDM_1473_MONOMER.
- H(+) + precorrin-3A(7-) + S-adenosyl-L-homocysteine <-> S-adenosyl-L-methionine + precorrin-2(7-) in the intracellular. MNXR4115_i (EC 2.1.1.130), no gene assigned.
- 4 H(+) + cobalt-precorrin-2 <-> precorrin-2(7-) + Co(2+) in the intracellular. MNXR63613_i (EC 4.99.1.3), no gene assigned.
- S-adenosyl-L-homocysteine + precorrin-2(7-) <-> S-adenosyl-L-methionine + precorrin-1(8-) in the intracellular. MNXR6043_i (EC 2.1.1.107), encoded by MetaCyc_GHDM_49_MONOMER.
- H(+) + S-adenosyl-L-homocysteine + precorrin-1(8-) <-> S-adenosyl-L-methionine + uroporphyrinogen III(8-) in the intracellular. S-adenosyl-L-methionine:uroporphyrinogen-III C-methyltransferase (EC 2.1.1.107), encoded by MetaCyc_GHDM_49_MONOMER.
- H(+) + a 2'-O-methylguanosine18 in tRNA + S-adenosyl-L-homocysteine <-> S-adenosyl-L-methionine + a guanosine18 in tRNA in the intracellular. MNXR56999_i (EC 2.1.1.34), encoded by MetaCyc_GHDM_1263_MONOMER.
- H(+) + S-adenosyl-L-homocysteine + a phospholipid cyclopropane fatty acid <-> a phospholipid olefinic fatty acid + S-adenosyl-L-methionine in the intracellular. S-Adenosyl-L-methionine:unsaturated-phospholipid methyltransferase (cyclizing) (EC 2.1.1.79), encoded by MetaCyc_GHDM_1191_MONOMER.
- 2 H(+) + S-adenosyl-L-methionine + cobalt-precorrin-7 <-> CO(2) + S-adenosyl-L-homocysteine + cobalt-precorrin-8x in the intracellular. MNXR9219_i (EC 2.1.1.196), no gene assigned.
- cobalt-precorrin-8x <-> cobyrinate in the intracellular. MNXR37818_i, no gene assigned.
- 2 H2O + 2 ATP + 2 L-glutamine zwitterion + cobyrinate <-> 3 H(+) + 2 ADP + 2 L-glutamate + 2 phosphate + cob(II)yrinic acid a,c diamide(4-) in the intracellular. MNXR63614_i (EC 6.3.5.11), encoded by MetaCyc_GHDM_33_MONOMER.
- 3 H(+) + flavin mononucleotide + 2 cob(I)yrinate a,c-diamide <-> FMNH2 + 2 cob(II)yrinic acid a,c diamide(4-) in the intracellular. MNXR62101_i (EC 1.16.8.1), encoded by MetaCyc_GHDM_1148_MONOMER.
- a 5,10-methylene-tetrahydrofolate + ATP + L-glutamate <-> a 5,10-methylene-tetrahydrofolate + ADP + phosphate in the intracellular. MNXR37935_i (EC 6.3.2.17), encoded by MetaCyc_GHDM_1765_MONOMER.
- ATP + an N10-formyl-tetrahydrofolate + L-glutamate <-> ADP + an N10-formyl-tetrahydrofolate + phosphate in the intracellular. MNXR37110_i (EC 6.3.2.17), encoded by MetaCyc_GHDM_1765_MONOMER.
- 5,10-methenyl-tetrahydropteroyl-[γ-Glu](n) + H2O <-> an N10-formyl-tetrahydrofolate in the intracellular. MNXR22733_i (EC 3.5.4.9), encoded by MetaCyc_GHDM_933_MONOMER.
- a tetrahydrofolate-glutamate + ATP + L-glutamate <-> a tetrahydrofolate-glutamate + ADP + phosphate in the intracellular. MNXR37108_i (EC 6.3.2.17), encoded by MetaCyc_GHDM_1765_MONOMER.
- 2 H(+) + S-adenosyl-L-homocysteine + cobalt-precorrin-6A <-> S-adenosyl-L-methionine + cobalt-precorrin-5B in the intracellular. MNXR9218_i (EC 2.1.1.195), no gene assigned.
- H2O + cobalt-precorrin-5A <-> H(+) + cobalt-precorrin-5B + acetaldehyde in the intracellular. MNXR9226_i (EC 3.7.1.12), no gene assigned.
- S-adenosyl-L-homocysteine + cobalt-precorrin-5A <-> S-adenosyl-L-methionine + cobalt-precorrin-4 in the intracellular. MNXR37817_i (EC 2.1.1.133), encoded by MetaCyc_GHDM_49_MONOMER.
- H(+) + S-adenosyl-L-methionine + cobalt-precorrin-3 <-> S-adenosyl-L-homocysteine + cobalt-precorrin-4 in the intracellular. MNXR37816_i (EC 2.1.1.131), no gene assigned.
- H(+) + S-adenosyl-L-homocysteine + cobalt-precorrin-3 <-> S-adenosyl-L-methionine + cobalt-precorrin-2 in the intracellular. MNXR37815_i (EC 2.1.1.151), no gene assigned.
- S-adenosyl-L-homocysteine + a methylated ribosomal protein L11 <-> S-adenosyl-L-methionine + a non-methylated ribosomal protein L11 in the intracellular. MNXR24277_i, encoded by MetaCyc_GHDM_2064_MONOMER.
- H(+) + S-adenosyl-L-homocysteine + ubiquinol-8 <-> S-adenosyl-L-methionine + 3-demethylubiquinol-8 in the intracellular. MNXR1632_i (EC 2.1.1.64), no gene assigned.
- H(+) + S-adenosyl-L-homocysteine + tRNA containing 5-methylaminomethyl-2-thiouridylate <-> S-adenosyl-L-methionine + a tRNA containing 5-aminomethyl-2-thiouridine in the intracellular. S-adenosyl-L-methionine:tRNA 5-methylaminomethyl-2-thiouridine methyltransferase (EC 2.1.1.61), encoded by MetaCyc_GHDM_328_MONOMER.
- CO(2) + phosphoenolpyruvate + IDP <-> ITP(3-) + oxaloacetate in the intracellular. MNXR62608_i (EC 4.1.1.32), encoded by MetaCyc_GHDM_24_MONOMER.
- a menaquinol + oxaloacetate <-> a menaquinone + (S)-malate in the intracellular. MNXR52452_i (EC 1.1.5.4), no gene assigned.
- protoporphyrinogen(2-) + 3 a menaquinone <-> 3 a menaquinol + Protoporphyrin in the intracellular. MNXR63934_i (EC 1.3.5.3), no gene assigned.
- succinate(2-) + a menaquinone <-> a menaquinol + fumarate(2-) in the intracellular. MNXR52112_i (EC 1.3.5.4), encoded by MetaCyc_GHDM_1998_MONOMER.
- 2 H(+) + H2 + a menaquinone <-> 2 H(+) + a menaquinol in the intracellular. MNXR63898_i (EC 1.12.99.6), encoded by MetaCyc_GHDM_1119_MONOMER or MetaCyc_GHDM_1120_MONOMER or MetaCyc_GHDM_1206_MONOMER or MetaCyc_GHDM_1457_MONOMER or MetaCyc_GHDM_1458_MONOMER or MetaCyc_GHDM_1456_MONOMER.
- L-canavanine + fumarate(2-) <-> canavaninosuccinate in the intracellular. MNXR22505_i (EC 4.3.2.1), encoded by MetaCyc_GHDM_1050_MONOMER.
- H(+) + canavaninosuccinate + diphosphate(3-) + AMP <-> O-ureidohomoserine + ATP + L-aspartate(1-) in the intracellular. MNXR20784_i (EC 6.3.4.5), encoded by MetaCyc_GHDM_1051_MONOMER.
- oxaloacetate + phosphate <-> bicarbonate + phosphoenolpyruvate in the intracellular. MNXR6776_i (EC 4.1.1.31), encoded by MetaCyc_GHDM_1634_MONOMER.
- H(+) + ADP + phosphate + (S)-methylmalonyl-CoA <-> ATP + bicarbonate + propanoyl-CoA in the intracellular. MNXR62080_i (EC 6.4.1.3), encoded by MetaCyc_GHDM_1441_MONOMER.
- H(+) + ADP + phosphate + malonyl-CoA <-> acetyl-CoA(4-) + ATP + bicarbonate in the intracellular. MNXR61852_i (EC 6.4.1.2), encoded by MetaCyc_GHDM_1441_MONOMER or MetaCyc_GHDM_1954_MONOMER or MetaCyc_GHDM_1958_MONOMER.
- H(+) + a carboxylated-biotinylated [BCCP dimer] + ADP + phosphate <-> ATP + bicarbonate + a biotinylated [BCCP dimer] in the intracellular. MNXR20175_i (EC 6.3.4.14), encoded by MetaCyc_GHDM_1958_MONOMER.
- a biotinylated [BCCP dimer] + malonyl-CoA <-> a carboxylated-biotinylated [BCCP dimer] + acetyl-CoA(4-) in the intracellular. MNXR63875_i (EC 6.4.1.2), no gene assigned.
- CoA + acetoacetyl-CoA <-> 2 acetyl-CoA(4-) in the intracellular. MNXR61851_i (EC 2.3.1.9), no gene assigned.
- 2 a biotinylated [BCCP monomer] <-> a biotinylated [BCCP dimer] in the intracellular. MNXR22800_i, no gene assigned.
- CoA + 3,24-dioxocholest-4-en-26-oyl-CoA <-> 3-oxochol-4-en-24-oyl-CoA + propanoyl-CoA in the intracellular. MNXR62672_i (EC 2.3.1.176), no gene assigned.
- H(+) + (R)-methylmalonyl-CoA <-> CO(2) + propanoyl-CoA in the intracellular. MNXR63862_i (EC 4.1.1.41), encoded by MetaCyc_GHDM_1441_MONOMER.
- H(+) + (S)-methylmalonyl-CoA <-> CO(2) + propanoyl-CoA in the intracellular. MNXR62031_i (EC 4.1.1.41), encoded by MetaCyc_GHDM_1441_MONOMER.
- H(+) + pyruvate + a [pyruvate dehydrogenase E2 protein] N6-lipoyl-L-lysine <-> CO(2) + a [pyruvate dehydrogenase E2 protein] N6-S-acetyldihydrolipoyl-L-lysine in the intracellular. MNXR24112_i (EC 1.2.4.1), no gene assigned.
- Thiamine diphosphate + a [pyruvate dehydrogenase E2 protein] N6-S-acetyldihydrolipoyl-L-lysine <-> a [pyruvate dehydrogenase E2 protein] N6-lipoyl-L-lysine + 2-Hydroxyethyl-ThPP in the intracellular. MNXR62612_i, no gene assigned.
- pyruvate + 2-Hydroxyethyl-ThPP <-> H(+) + 2-acetyllactate + Thiamine diphosphate in the intracellular. 2-Acetolactate pyruvate-lyase (carboxylating) (EC 2.2.1.6), encoded by Plut_0605 or Plut_0608.
- H(+) + AMP + Thiamine diphosphate <-> ATP + thiamine(1+) in the intracellular. MNXR57101_i (EC 2.7.6.2), no gene assigned.
- H2O + thiamine(1+) monophosphate(2-) <-> thiamine(1+) + phosphate in the intracellular. MNXR5047_i (EC 3.1.3.2), encoded by MetaCyc_GHDM_372_MONOMER.
- H(+) + 2-carboxyl-cerotoyl-CoA <-> hexacosanoyl-CoA + CO(2) in the intracellular. MNXR64061_i (EC 6.4.1.3), encoded by MetaCyc_GHDM_1441_MONOMER.
- 2-Hydroxymuconate semialdehyde + CO(2) <-> H(+) + H(+) + 2-hydroxy-5-carboxymuconate-6-semialdehyde in the intracellular. MNXR62231_i, no gene assigned.
- 2 H(+) + L-2-amino-3-oxobutanoate <-> ammonioacetone + CO(2) in the intracellular. R03758 (EC 1.1.1.103), no gene assigned.
- H(+) + 3-methyl-2-oxobutanoate <-> CO(2) + isobutyraldehyde in the intracellular. MNXR22886_i (EC 4.1.1.72), encoded by MetaCyc_GHDM_623_MONOMER.
- H(+) + a 2(R)-hydroperoxy fatty acid <-> CO(2) + H2O + fatty aldehyde in the intracellular. MNXR63219_i, no gene assigned.
- 2 H(+) + 2-Methyl-4-amino-5-hydroxymethylpyrimidine diphosphate + 2-(2-carboxy-4-methylthiazol-5-yl)ethyl phosphate <-> diphosphate(3-) + CO(2) + thiamine(1+) monophosphate(2-) in the intracellular. MNXR62640_i (EC 2.5.1.3), encoded by MetaCyc_GHDM_965_MONOMER or MetaCyc_GHDM_964_MONOMER.
- diphosphate(3-) + AMP + oleoyl-CoA(4-) <-> CoA + ATP + oleate in the intracellular. MNXR2010_i (EC 6.2.1.3), encoded by MetaCyc_GHDM_978_MONOMER or MetaCyc_GHDM_2067_MONOMER.
- H2O + an all-trans-retinyl ester <-> oleate + all-trans-retinol in the intracellular. MNXR22237_i (EC 3.1.1.1), encoded by MetaCyc_GHDM_327_MONOMER.
- diphosphate(3-) + AMP + acyl-CoA <-> CoA + ATP + oleate in the intracellular. MNXR22988_i (EC 6.2.1.3), encoded by MetaCyc_GHDM_978_MONOMER or MetaCyc_GHDM_2067_MONOMER.
- diphosphate(3-) + AMP + octanoyl-CoA(4-) <-> CoA + ATP + octanoate in the intracellular. MNXR2041_i (EC 6.2.1.2, 6.2.1.3), encoded by MetaCyc_GHDM_978_MONOMER or MetaCyc_GHDM_2067_MONOMER.
- diphosphate(3-) + (Z)-15-tetracosenoyl-CoA + AMP <-> CoA + ATP + nervonate in the intracellular. MNXR55353_i (EC 6.2.1.3), encoded by MetaCyc_GHDM_978_MONOMER or MetaCyc_GHDM_2067_MONOMER.
- diphosphate(3-) + AMP + a 3-methyl-branched 2,3,4-saturated fatty acyl-CoA <-> CoA + ATP + a 3-methyl-branched 2,3,4-saturated fatty acid in the intracellular. MNXR64141_i (EC 6.2.1.-), encoded by MetaCyc_GHDM_978_MONOMER or MetaCyc_GHDM_2067_MONOMER.
- diphosphate(3-) + AMP + linoleoyl-CoA(4-) <-> CoA + linoleate + ATP in the intracellular. MNXR2015_i (EC 6.2.1.3), encoded by MetaCyc_GHDM_978_MONOMER or MetaCyc_GHDM_2067_MONOMER.
- a biotinylated [BCCP monomer] + diphosphate(3-) + AMP <-> a [biotin-carboxyl-carrier protein monomer] + ATP + biotin in the intracellular. MNXR20176_i (EC 6.3.4.15), encoded by MetaCyc_GHDM_2074_MONOMER.
- a 2-methyl branched 2,3,4-saturated fatty acid: + CoA + ATP <-> a 2-methyl branched 2,3,4-saturated fatty acyl-CoA: + diphosphate(3-) + AMP in the intracellular. RXN66-483, encoded by MetaCyc_GHDM_978_MONOMER or MetaCyc_GHDM_2067_MONOMER.
- diphosphate(3-) + AMP + eicosapentaenoyl-CoA <-> CoA + all-cis-5,8,11,14,17-icosapentaenoate + ATP in the intracellular. MNXR62726_i (EC 6.2.1.3), encoded by MetaCyc_GHDM_978_MONOMER or MetaCyc_GHDM_2067_MONOMER.
- diphosphate(3-) + AMP + α-linolenoyl-CoA <-> CoA + ATP + alpha-linolenate in the intracellular. MNXR55347_i (EC 6.2.1.3), encoded by MetaCyc_GHDM_978_MONOMER or MetaCyc_GHDM_2067_MONOMER.
- caprate + CoA + ATP <-> diphosphate(3-) + AMP + decanoyl-CoA in the intracellular. MNXR1994_i (EC 6.2.1.3), encoded by MetaCyc_GHDM_978_MONOMER or MetaCyc_GHDM_2067_MONOMER.
- a carboxy-adenylated small subunit of molybdopterin synthase + diphosphate(3-) <-> a small subunit of molybdopterin synthase + ATP in the intracellular. MNXR21418_i (EC 2.7.7.80), no gene assigned.
- diphosphate(3-) + AMP + a (R)-2-hydroxy straight chain 2,3,4-saturated fatty acyl CoA <-> CoA + ATP + a (R)-2-hydroxy straight chain 2,3,4-saturated fatty acid in the intracellular. MNXR64146_i (EC 6.2.1.-), no gene assigned.
- H2O + phosphoenolpyruvate + an N-acyl-D-mannosamine 6-phosphate <-> N-acylneuraminate 9-phosphate + phosphate in the intracellular. MNXR61828_i (EC 2.5.1.57), encoded by MetaCyc_GHDM_1282_MONOMER.
- pyruvate + 3'-phospho-L-histidine <-> a [protein]-L-histidine + phosphoenolpyruvate in the intracellular. MNXR61613_i (EC 2.7.3.9), encoded by MetaCyc_GHDM_1910_MONOMER.
- H(+) + a protein N-phospho-L-histidine + ADP <-> ATP + a [protein]-L-histidine in the intracellular. MNXR19579_i (EC 2.7.13.3), encoded by MetaCyc_GHDM_1403_MONOMER.
- thioredoxin + ribonucleoside diphosphate <-> thioredoxin disulfide + H2O + 2'-deoxyribonucleoside diphosphate in the intracellular. 2'-Deoxyribonucleoside diphosphate:oxidized-thioredoxin 2'-oxidoreductase (EC 1.17.4.1), encoded by MetaCyc_GHDM_591_MONOMER.
- thioredoxin <-> thioredoxin disulfide + 2 e(-) in the intracellular. MNXR64198_i, no gene assigned.
- H(+) + a cis,cis-delta11,23-3-oxo-C42:2-[acp] + NADPH <-> a cis,cis-delta11,23-3-hydroxyC42:2-[acp] + NADP(+) in the intracellular. MNXR64075_i (EC 1.1.1.100), encoded by MetaCyc_GHDM_141_MONOMER or MetaCyc_GHDM_1718_MONOMER.
- H(+) + a cis,cis-delta5,17-3-oxo-C36:2-[acp] + NADPH <-> a cis,cis-delta5,17-3-hydroxyC36:2[acp] + NADP(+) in the intracellular. MNXR64058_i (EC 1.1.1.100), encoded by MetaCyc_GHDM_141_MONOMER or MetaCyc_GHDM_1718_MONOMER.
- H(+) + a cis,cis-delta17,35-3-oxo-C54:2-[acp] + NADPH <-> a cis,cis-delta17,35-3-hydroxyC54:2-[acp] + NADP(+) in the intracellular. MNXR64025_i (EC 1.1.1.100), encoded by MetaCyc_GHDM_141_MONOMER or MetaCyc_GHDM_1718_MONOMER.
- H(+) + NADPH + a 3-oxo-decanoyl-[acp] <-> NADP(+) + an (R)-3-hydroxydecanoyl-[acp] in the intracellular. MNXR23871_i (EC 1.1.1.100), encoded by MetaCyc_GHDM_141_MONOMER or MetaCyc_GHDM_1718_MONOMER.
- H2O + a trans-Δ2-decenoyl-[acp] <-> an (R)-3-hydroxydecanoyl-[acp] in the intracellular. MNXR20342_i (EC 4.2.1.59), no gene assigned.
- H(+) + a cis,cis-delta9,21-3-oxo-C40:2-[acp] + NADPH <-> a cis,cis-delta9,21-3-hydroxyC40:2-[acp] + NADP(+) in the intracellular. MNXR64037_i (EC 1.1.1.100), encoded by MetaCyc_GHDM_141_MONOMER or MetaCyc_GHDM_1718_MONOMER.
- H(+) + NADPH + a 3-oxo-octanoyl-[acp] <-> a (R)-3-hydroxyoctanoyl-[acp] + NADP(+) in the intracellular. MNXR23868_i (EC 1.1.1.100), encoded by MetaCyc_GHDM_141_MONOMER or MetaCyc_GHDM_1718_MONOMER.
- H2O + a trans oct-2-enoyl-[acp] <-> a (R)-3-hydroxyoctanoyl-[acp] in the intracellular. MNXR20007_i (EC 4.2.1.59), no gene assigned.
- H(+) + 3alpha,12alpha-dihydroxy-7-oxo-5beta-cholanate + NADPH <-> 7-epicholate + NADP(+) in the intracellular. MNXR9994_i (EC 1.1.1.201), no gene assigned.
- H(+) + NADPH + selenodiglutathione(2-) <-> H(+) + NADP(+) + glutathione + glutathioselenol(1-) in the intracellular. MNXR62701_i, no gene assigned.
- H(+) + NADPH + glutathioselenol(1-) <-> NADP(+) + glutathione + hydrogen selenide in the intracellular. MNXR62703_i, no gene assigned.
- H2O + S-(2-hydroxyacyl)glutathione <-> glutathione + 2-hydroxy carboxylate in the intracellular. S-(2-Hydroxyacyl)glutathione hydrolase (EC 3.1.2.6), encoded by MetaCyc_GHDM_2000_MONOMER.
- 3 H(+) + selenous acid + AMP + glutathione disulfide(2-) <-> 2 H(+) + adenosine 5'-phosphoselenate + 2 glutathione in the intracellular. MNXR62674_i (EC 1.8.4.9), no gene assigned.
- H(+) + 3alpha,7alpha-dihydroxy-12-oxo-5beta-cholanate + NADPH <-> 3alpha,7alpha,12beta-trihydroxy-5beta-cholanate + NADP(+) in the intracellular. 12beta-hydroxysteroid:NADP+ 12-oxidoreductase (EC 1.1.1.238), no gene assigned.
- H(+) + a cis,cis-delta13,31-3-oxo-C50:2-[acp] + NADPH <-> a cis,cis-delta13,31-3-hydroxy C50:2-[acp] + NADP(+) in the intracellular. MNXR64011_i (EC 1.1.1.100), encoded by MetaCyc_GHDM_141_MONOMER or MetaCyc_GHDM_1718_MONOMER.
- H(+) + a cis,cis-delta9,27-3-oxo-C46:2-[acp] + NADPH <-> a cis,cis-delta9,27-3-hydroxyC46:2-[acp] + NADP(+) in the intracellular. MNXR64073_i (EC 1.1.1.100), encoded by MetaCyc_GHDM_141_MONOMER or MetaCyc_GHDM_1718_MONOMER.
- H(+) + a cis,cis-delta15,27-3-oxo-C46:2-[acp] + NADPH <-> a cis,cis-delta15,27-3-hydroxyC46:2-[acp] + NADP(+) in the intracellular. MNXR64065_i (EC 1.1.1.100), encoded by MetaCyc_GHDM_141_MONOMER or MetaCyc_GHDM_1718_MONOMER.
- H(+) + a cis,cis-delta19,37-3-oxo-C56:2-[acp] + NADPH <-> a cis,cis-delta19,37-3-hydroxy-C56:2-[acp] + NADP(+) in the intracellular. MNXR64059_i (EC 1.1.1.100), encoded by MetaCyc_GHDM_141_MONOMER or MetaCyc_GHDM_1718_MONOMER.
- H(+) + a 3-oxo-petroslinoyl-[acp] + NADPH <-> a (R)-3-hydroxypetroselinoyl-[acp] + NADP(+) in the intracellular. MNXR23888_i (EC 1.1.1.100), encoded by MetaCyc_GHDM_141_MONOMER or MetaCyc_GHDM_1718_MONOMER.
- H(+) + NADPH + a 3-oxoacyl-[acp] <-> NADP(+) + a (3R)-3-hydroxyacyl-[acyl-carrier protein] in the intracellular. MNXR19616_i (EC 1.1.1.100), encoded by MetaCyc_GHDM_141_MONOMER or MetaCyc_GHDM_1718_MONOMER.
- H2O + a trans-2-enoyl-[acyl-carrier protein] <-> a (3R)-3-hydroxyacyl-[acyl-carrier protein] in the intracellular. MNXR19611_i (EC 4.2.1.59), no gene assigned.
- 2 H(+) + 2 superoxide <-> hydrogen peroxide + dioxygen in the intracellular. superoxide:superoxide oxidoreductase (EC 1.15.1.1), encoded by MetaCyc_GHDM_1232_MONOMER.
- 5,6,7,8-tetrahydrobiopterin + dioxygen + L-phenylalanine <-> 4a-hydroxytetrahydrobiopterin + L-tyrosine zwitterion in the intracellular. L-phenylalanine,tetrahydrobiopterin:oxygen oxidoreductase(4-hydroxylating) (EC 1.14.16.1), no gene assigned.
- 2 Fe(2+) + 2 dioxygen <-> 2 Fe(3+) + 2 superoxide in the intracellular. MNXR22215_i, no gene assigned.
- H(+) + Fe(2+) + hydrogen peroxide <-> Fe(3+) + H2O + hydroxyl in the intracellular. MNXR62621_i, no gene assigned.
- H(+) + 8-oxo-dGTP <-> dGTP(3-) + hydroxyl in the intracellular. MNXR62372_i, no gene assigned.
- H(+) + 8-oxo-GTP <-> GTP + hydroxyl in the intracellular. MNXR62371_i, no gene assigned.
- L-cysteine zwitterion + a [ThiI sulfur-carrier protein]-L-cysteine <-> a [ThiI sulfur-carrier protein]-S-sulfanylcysteine + L-alanine zwitterion in the intracellular. MNXR49832_i (EC 2.8.1.7), encoded by MetaCyc_GHDM_245_MONOMER.
- a ThiI sulfur-carrier protein + AMP + a thiocarboxy-adenylated-[ThiS-Protein] <-> a [ThiI sulfur-carrier protein]-S-sulfanylcysteine + a carboxy-adenylated-[ThiS sulfur-carrier protein] in the intracellular. MNXR24016_i, no gene assigned.
- pyruvate + an electron-transfer-related quinol <-> an electron-transfer-related quinone + (R)-lactate in the intracellular. MNXR49244_i (EC 1.1.5.-), no gene assigned.
- H(+) + HSO(3)(-) <-> HSO(3)(-) in the intracellular. MNXR23192_i, no gene assigned.
- H2O + (S)-2,3,4,5-tetrahydrodipicolinate(2-) + succinyl-CoA <-> CoA + L-2-succinylamino-6-oxoheptanedioate(3-) in the intracellular. MNXR64196_i (EC 2.3.1.117), encoded by MetaCyc_GHDM_13_MONOMER.
- a polycistronic tRNA precursor <-> a polycistronic tRNA precursor + a tRNA precursor with a 5' extension and a long 3' trailer in the intracellular. MNXR24306_i (EC 3.1.26.12), no gene assigned.
- H(+) + ATP + ribonucleoside diphosphate <-> ribonucleoside triphosphate + ADP in the intracellular. ATP:nucleoside-diphosphate phosphotransferase (EC 2.7.4.6), encoded by MetaCyc_GHDM_239_MONOMER.
- H2O + formyl-L-methionyl peptide <-> H(+) + formate + methionyl peptide in the intracellular. Formyl-L-methionyl peptide amidohydrolase (EC 3.5.1.88), encoded by MetaCyc_GHDM_1483_MONOMER.
- H(+) + N(2)-formyl-N(1)-(5-phospho-D-ribosyl)glycinamide(2-) + ADP + phosphate <-> ATP + formate + N(1)-(5-phospho-D-ribosyl)glycinamide(1-) in the intracellular. glycinamide ribonucleotide transformylase (EC 2.1.2.-), no gene assigned.
- H(+) + succinate(2-) + cystathionine <-> L-cysteine zwitterion + O-succinyl-L-homoserinate(1-) in the intracellular. R02508 (EC 2.5.1.48), encoded by Plut_1548 or Plut_1563.
- (5-hydroxyindol-3-yl)acetaldehyde + L-cysteine zwitterion <-> 5-hydroxyindole thiazolidine carboxylate + H2O in the intracellular. MNXR21031_i, no gene assigned.
- CoA + O-succinyl-L-homoserinate(1-) <-> L-homoserine zwitterion + succinyl-CoA in the intracellular. MNXR61980_i (EC 2.3.1.46), no gene assigned.
- acetoacetate + succinyl-CoA <-> succinate(2-) + acetoacetyl-CoA in the intracellular. MNXR64155_i (EC 2.8.3.5), no gene assigned.
- acetoacetate + butanoyl-CoA <-> butyrate + acetoacetyl-CoA in the intracellular. MNXR61623_i (EC 2.8.3.9), no gene assigned.
- ADP + phosphate + succinyl-CoA <-> CoA + succinate(2-) + ATP in the intracellular. MNXR64187_i (EC 6.2.1.5), encoded by MetaCyc_GHDM_1754_MONOMER or MetaCyc_GHDM_509_MONOMER.
- (R)-methylmalonyl-CoA <-> succinyl-CoA in the intracellular. MNXR62033_i (EC 5.4.99.2), encoded by MetaCyc_GHDM_1299_MONOMER or MetaCyc_GHDM_1300_MONOMER.
- (2S)-2-isopropylmalate(2-) <-> (2R,3S)-3-isopropylmalate(2-) in the intracellular. 3-isopropylmalate dehydratase (EC 4.2.1.33), encoded by Plut_0601 or Plut_0600 or MetaCyc_GHDM_615_MONOMER or MetaCyc_GHDM_616_MONOMER.
- H2O + a O-sialoglycoprotein <-> a peptide in the intracellular. MNXR61809_i (EC 3.4.24.57), encoded by MetaCyc_GHDM_169_MONOMER.
- protein polypeptide chain <-> a peptide in the intracellular. MNXR61742_i (EC 3.4.11.15, 3.4.11.20, 3.4.11.21, 3.4.11.3, 3.4.11.6, 3.4.18.1, 3.4.21.-, 3.4.21.1, 3.4.21.10, 3.4.21.100, 3.4.21.102, 3.4.21.103, 3.4.21.106, 3.4.21.107, 3.4.21.108, 3.4.21.109, 3.4.21.112, 3.4.21.117, 3.4.21.118, 3.4.21.12, 3.4.21.19, 3.4.21.2, 3.4.21.20, 3.4.21.25, 3.4.21.26, 3.4.21.3, 3.4.21.34, 3.4.21.35, 3.4.21.36, 3.4.21.37, 3.4.21.39, 3.4.21.4, 3.4.21.48, 3.4.21.49, 3.4.21.50, 3.4.21.53, 3.4.21.57, 3.4.21.59, 3.4.21.61, 3.4.21.62, 3.4.21.63, 3.4.21.64, 3.4.21.65, 3.4.21.66, 3.4.21.67, 3.4.21.70, 3.4.21.71, 3.4.21.76, 3.4.21.78, 3.4.21.79, 3.4.21.80, 3.4.21.81, 3.4.21.82, 3.4.21.90, 3.4.21.91, 3.4.21.92, 3.4.21.93, 3.4.21.94, 3.4.21.96, 3.4.21.97, 3.4.21.99, 3.4.22.1, 3.4.22.10, 3.4.22.15, 3.4.22.16, 3.4.22.2, 3.4.22.25, 3.4.22.27, 3.4.22.3, 3.4.22.30, 3.4.22.31, 3.4.22.32, 3.4.22.33, 3.4.22.34, 3.4.22.35, 3.4.22.37, 3.4.22.38, 3.4.22.39, 3.4.22.41, 3.4.22.42, 3.4.22.43, 3.4.22.44, 3.4.22.46, 3.4.22.47, 3.4.22.48, 3.4.22.50, 3.4.22.51, 3.4.22.52, 3.4.22.6, 3.4.22.67, 3.4.22.7, 3.4.22.8, 3.4.23.1, 3.4.23.12, 3.4.23.16, 3.4.23.18, 3.4.23.19, 3.4.23.2, 3.4.23.20, 3.4.23.21, 3.4.23.22, 3.4.23.23, 3.4.23.24, 3.4.23.25, 3.4.23.26, 3.4.23.28, 3.4.23.29, 3.4.23.3, 3.4.23.30, 3.4.23.31, 3.4.23.32, 3.4.23.34, 3.4.23.40, 3.4.23.41, 3.4.23.42, 3.4.23.44, 3.4.23.47, 3.4.23.49, 3.4.23.5, 3.4.24.1, 3.4.24.11, 3.4.24.12, 3.4.24.15, 3.4.24.17, 3.4.24.18, 3.4.24.20, 3.4.24.21, 3.4.24.22, 3.4.24.23, 3.4.24.24, 3.4.24.25, 3.4.24.26, 3.4.24.27, 3.4.24.28, 3.4.24.29, 3.4.24.30, 3.4.24.31, 3.4.24.33, 3.4.24.34, 3.4.24.35, 3.4.24.36, 3.4.24.37, 3.4.24.38, 3.4.24.39, 3.4.24.40, 3.4.24.41, 3.4.24.42, 3.4.24.43, 3.4.24.44, 3.4.24.45, 3.4.24.46, 3.4.24.47, 3.4.24.48, 3.4.24.49, 3.4.24.50, 3.4.24.51, 3.4.24.52, 3.4.24.53, 3.4.24.54, 3.4.24.6, 3.4.24.60, 3.4.24.61, 3.4.24.62, 3.4.24.63, 3.4.24.65, 3.4.24.66, 3.4.24.67, 3.4.24.69, 3.4.24.72, 3.4.24.73, 3.4.24.74, 3.4.24.78, 3.4.24.81, 3.4.24.83, 3.4.24.85, 3.4.25.1, 5.3.4.1), encoded by MetaCyc_GHDM_794_MONOMER or MetaCyc_GHDM_1636_MONOMER or MetaCyc_GHDM_96_MONOMER or MetaCyc_GHDM_14_MONOMER or MetaCyc_GHDM_967_MONOMER or MetaCyc_GHDM_1029_MONOMER or MetaCyc_GHDM_396_MONOMER.
- H2O + protein polypeptide chain <-> an L-amino acid + a peptide in the intracellular. MNXR61741_i (EC 3.4.11.-, 3.4.11.13, 3.4.11.22, 3.4.11.23), encoded by MetaCyc_GHDM_1608_MONOMER.
- H2O + a peptide <-> an L-amino acid + a peptide in the intracellular. MNXR61739_i (EC 3.4.11.1, 3.4.11.14, 3.4.11.16, 3.4.11.9, 3.4.16.5, 3.4.17.1, 3.4.17.18, 3.4.17.19), encoded by MetaCyc_GHDM_1608_MONOMER or MetaCyc_GHDM_960_MONOMER.